Lysine biosynthesis in Gardnerella vaginalis
Subsystem of 2702.452 (emmamglass/bacterialvaginosis_interactions), a genome-scale metabolic model of Gardnerella vaginalis. It holds 3 reactions and 6 genes.
The model file names no subsystems; reactions are grouped by the subsystem or pathway that their identifiers have in BiGG, VMH, KEGG or MetaCyc, so a group may be only a fragment of its pathway.
The model names genes by KEGG entries, such as pacd:EGX94_09825. These are probably homologs, not this organism's own genes.

1. Udp-N-Acetylmuramoyl-L-Alanyl-D-Glutamate:(L)-Meso-2,6-Diaminoheptanedioate Gamma-Ligase (Adp-Forming), EC 6.3.2.13
   meso-2,6-Diaminopimelate + ATP + UDP-N-acetylmuramoyl-L-alanyl-D-glutamate → UDP-N-acetylmuramoyl-L-alanyl-D-gamma-glutamyl-meso-2-6-diaminopimelate + ADP + Phosphate + H+  (cytosol)
   Genes: pacd:EGX94_09825 or smur:BWP33_05770 or blo:BL1356

2. UDP-N-acetylmuramoyl-L-alanyl-D-glutamyl-meso-2,6-diaminopimeloyl-D-alanyl-D-alanine synthetase, EC 6.3.2.10, 6.3.2.15
   ATP + Ala-Ala + UDP-N-acetylmuramoyl-L-alanyl-D-gamma-glutamyl-meso-2-6-diaminopimelate ⇌ UDP-N-acetylmuramoyl-L-alanyl-D-glutamyl-6-carboxy-L-lysyl-D-alanyl- D-alanine + ADP + Phosphate + H+  (cytosol)
   Genes: gvh:HMPREF9231_1087 or slac:SKTS_14590

3. N-Succinyl-LL-2,6-diaminoheptanedioate amidohydrolase, EC 3.5.1.18
   N-Succinyl-L-2,6-diaminopimelate + H2O ⇌ LL-2,6-Diaminopimelate + Succinate  (cytosol)
   Genes: sgo:SGO_0459

Genes: pacd:EGX94_09825, smur:BWP33_05770, blo:BL1356, sgo:SGO_0459, gvh:HMPREF9231_1087, slac:SKTS_14590